Alternate Carbon Metabolism in Homo sapiens
Subsystem of RECON1 (escher/escher.github.io), a genome-scale metabolic model of Homo sapiens. It holds 32 reactions and 54 genes.
The model file names no subsystems; reactions are grouped by the subsystem or pathway that their identifiers have in BiGG, VMH, KEGG or MetaCyc, so a group may be only a fragment of its pathway.

1. acetate-CoA ligase (ADP-forming) (ACCOAL), EC 6.2.1.13
   ATP + Propionate (n-C3:0) + CoA -> ADP + Propanoyl-CoA + Phosphate  (cytosol)
   Genes: ACSS2 or ACSS2

2. 2-methylcitrate synthase (MCITS), EC 2.3.3.5
   H2O + Oxaloacetate + Propanoyl-CoA -> 2-Methylcitrate + CoA + h(c)  (cytosol)

3. alcohol dehydrogenase (methanol) (ALCD1), EC 1.1.1.244
   NAD+ + Methanol <-> Formaldehyde + h(c) + NADH  (cytosol)
   Genes: ADH1A or (ADH1A and ADH1B) or (ADH1A and ADH1C) or (ADH1B and ADH1C) or ADH1C or ADH7 or ADH5 or PTGR3 or ADH1B or ADH4 or ADH6 or ADHFE1 or PTGR3

4. Hydroxypyruvate reductase (NADPH) (HPYRRy), EC 1.1.1, 1.1.1.79, 1.1.1.81
   Hydroxypyruvate + NADPH + h(c) -> (R)-Glycerate + NADP+  (cytosol)
   Genes: GRHPR

5. Methylmalonyl-CoA decarboxylase (MMCD), EC 4.1.1.41, 4.1.1.9
   (S)-Methylmalonyl-CoA + h(c) -> CO2 + Propanoyl-CoA  (cytosol)
   Genes: MLYCD

6. Propane-1,2-diol:NADP+ 1-oxidoreductase (PPDOy), EC 1.1.1
   NADPH + h(c) + D-Lactaldehyde -> NADP+ + (R)-Propane-1,2-diol  (cytosol)
   Genes: AKR1B1 or AKR1A1 or AKR1A1 or AKR7A2

7. N-acetylglucosamine-6-phosphate deacetylase (AGDC), EC 3.5.1.25
   H2O + N-Acetyl-D-glucosamine 6-phosphate -> Acetate + D-Glucosamine 6-phosphate  (cytosol)
   Genes: AMDHD2

8. glucosamine-6-phosphate deaminase (G6PDA), EC 3.5.99.6
   H2O + D-Glucosamine 6-phosphate -> D-Fructose 6-phosphate + Ammonium  (cytosol)
   Genes: GNPDA1 or GNPDA2

9. mannose-6-phosphate isomerase (MAN6PI), EC 5.3.1.8
   D-Mannose 6-phosphate <-> D-Fructose 6-phosphate  (cytosol)
   Genes: MPI

10. alkaline phosphatase (ALKP), EC 3.1.3, 3.1.3.1, 3.1.3.2
   Dihydroxyacetone phosphate + H2O -> Phosphate + Dihydroxyacetone  (cytosol)
   Genes: ALPG or ALPP or ALPL or ALPI

11. N-acetyl-D-mannosamine kinase (AMANK), EC 2.7.1.60
   N-Acetyl-D-mannosamine + ATP -> N-Acetyl-D-mannosamine 6-phosphate + h(c) + ADP  (cytosol)
   Genes: GNE or NAGK

12. Deoxyribokinase (DRBK), EC 2.7.1.15
   Deoxyribose + ATP -> h(c) + ADP + 2-Deoxy-D-ribose 5-phosphate  (cytosol)
   Genes: RBKS

13. deoxyribose-phosphate aldolase (DRPA), EC 4.1.2.4
   2-Deoxy-D-ribose 5-phosphate -> Acetaldehyde + Glyceraldehyde 3-phosphate  (cytosol)

14. aldehyde dehydrogenase (acetaldehyde, NAD) (ALDD2x), EC 1.2.1.3, 1.2.1.5
   H2O + Acetaldehyde + NAD+ -> 2 h(c) + Acetate + NADH  (cytosol)
   Genes: ALDH1A1 or ALDH1A2 or ALDH1A2 or ALDH1A2 or ALDH1A3 or ALDH3A1 or ALDH3A2 or ALDH3B1 or ALDH3B2 or ALDH9A1 or ALDH7A1

15. aldehyde dehydrogenase (acetaldehyde, NADP) (ALDD2y), EC 1.2.1.-, 1.2.1.4, 1.2.1.5
   H2O + NADP+ + Acetaldehyde -> NADPH + 2 h(c) + Acetate  (cytosol)
   Genes: ALDH1A2 or ALDH1A2 or ALDH1A2 or ALDH3A1 or ALDH3A2 or ALDH3B1 or ALDH3B2 or ALDH9A1

16. glycerol kinase (GLYK), EC 2.7.1.30
   ATP + Glycerol -> ADP + Glycerol 3-phosphate + h(c)  (cytosol)
   Genes: GK2 or GK3 or GK or GK

17. hexokinase (D-mannose:ATP) (HEX4), EC 2.7.1.1, 2.7.1.7
   ATP + D-Mannose -> D-Mannose 6-phosphate + h(c) + ADP  (cytosol)
   Genes: GCK or HK1 or GCK or HK1 or HK1 or HKDC1 or GCK or HK2 or HK1 or HK3 or HK1

18. phosphomannomutase (PMANM), EC 5.4.2.8
   D-Mannose 1-phosphate <-> D-Mannose 6-phosphate  (cytosol)
   Genes: PMM1 or PMM2 or PGM2

19. hexokinase (D-fructose:ATP) (HEX7), EC 2.7.1.1, 2.7.1.4
   D-Fructose + ATP -> h(c) + ADP + D-Fructose 6-phosphate  (cytosol)
   Genes: GCK or GCK or HK1 or HK1 or HK1 or HK1 or HK1 or HK2 or HK3 or HKDC1 or GCK

20. inositol oxygenase (INOSTO), EC 1.13.99.1
   myo-Inositol + O2 -> D-Glucuronate + H2O + h(c)  (cytosol)
   Genes: MIOX

21. lactaldehyde dehydrogenase (LCADi), EC 1.2.1.22
   H2O + L-Lactaldehyde + NAD+ -> L-Lactate + 2 h(c) + NADH  (cytosol)
   Genes: ALDH1A1 or ALDH1A2 or ALDH1A2 or ALDH1A2 or ALDH1A3 or ALDH3A1 or ALDH3A2 or ALDH3B1 or ALDH3B2 or ALDH7A1 or ALDH9A1

22. 2-methylisocitrate dehydratase (MICITDr), EC 4.2.1.99
   H2O + cis-2-Methylaconitate <-> methylisocitrate  (cytosol)

23. Maltodextrin glucosidase (maltotriose) (MLTG1), EC 3.2.1.20
   H2O + Maltotriose -> D-Glucose + Maltose  (cytosol)
   Genes: GANC

24. phenylacetate-CoA ligase (PACCOAL), EC 6.2.1.30
   ATP + Phenylacetic acid + CoA -> Diphosphate + Phenylacetyl-CoA + AMP  (cytosol)

25. Phosphoglycolate phosphatase (PGLYCP), EC 3.1.3.18
   H2O + 2-Phosphoglycolate -> Glycolate + Phosphate  (cytosol)
   Genes: PGP

26. phosphopentomutase (PPM), EC 5.4.2, 5.4.2.2, 5.4.2.7
   alpha-D-Ribose 1-phosphate <-> alpha-D-Ribose 5-phosphate  (cytosol)
   Genes: PGM1

27. ribokinase (RBK), EC 2.7.1.15
   ATP + D-Ribose -> alpha-D-Ribose 5-phosphate + ADP + h(c)  (cytosol)
   Genes: RBKS

28. alpha,alpha-trehalase (TREH), EC 3.2.1.28
   Trehalose + H2O -> 2 D-Glucose  (cytosol)
   Genes: PGGHG

29. UDPglucose 4-epimerase (UDPG4E), EC 5.1.3.2
   UDPglucose <-> UDPgalactose  (cytosol)
   Genes: GALE or GALE

30. UDPglucose--hexose-1-phosphate uridylyltransferase (UGLT), EC 2.7.7.12
   UDPglucose + alpha-D-Galactose 1-phosphate <-> UDPgalactose + D-Glucose 1-phosphate  (cytosol)
   Genes: GALT or GALT or GALT

31. phosphoglucomutase (PGMT), EC 5.4.2.2, 5.4.2.5, 5.4.2.8
   D-Glucose 1-phosphate <-> D-Glucose 6-phosphate  (cytosol)
   Genes: PGM1 or PGM2

32. xylulokinase (XYLK), EC 2.7.1.17
   D-Xylulose + ATP -> D-Xylulose 5-phosphate + h(c) + ADP  (cytosol)
   Genes: XYLB